A KEGG organism pathway
Organism: Chlamydia trachomatis RC-J(s)/122 (Prokaryotes > Bacteria > Chlamydiota > Chlamydia)
The steps and any description are KEGG's general ones. This genome's genes are matched to them by orthology.
Only part of this genome's gene assignments is listed here.

Reaction sequence 1:
1) Pyruvate + Thiamin diphosphate => 2-(alpha-Hydroxyethyl)thiamine diphosphate. Pyruvate + Thiamin diphosphate <=> 2-(alpha-Hydroxyethyl)thiamine diphosphate + CO2 (R00014, EC 1.2.4.1). Catalysed by pyruvate dehydrogenase E1 component subunit alpha: CTRC122_01280; pyruvate dehydrogenase E1 component subunit beta: CTRC122_01285.
2) 2-(alpha-Hydroxyethyl)thiamine diphosphate + Enzyme N6-(lipoyl)lysine <=> [Dihydrolipoyllysine-residue acetyltransferase] S-acetyldihydrolipoyllysine + Thiamin diphosphate (R03270, EC 1.2.4.1). Catalysed by pyruvate dehydrogenase E1 component subunit alpha: CTRC122_01280; pyruvate dehydrogenase E1 component subunit beta: CTRC122_01285.
3) [Dihydrolipoyllysine-residue acetyltransferase] S-acetyldihydrolipoyllysine <=> Acetyl-CoA + Enzyme N6-(dihydrolipoyl)lysine. Acetyl-CoA + Enzyme N6-(dihydrolipoyl)lysine <=> CoA + [Dihydrolipoyllysine-residue acetyltransferase] S-acetyldihydrolipoyllysine (R02569, EC 2.3.1.12). Catalysed by pyruvate dehydrogenase E2 component (dihydrolipoyllysine-residue acetyltransferase): CTRC122_01290.
Alternative to steps 1-3: Pyruvate => Acetyl-CoA. Pyruvate + CoA + NAD+ <=> Acetyl-CoA + CO2 + NADH + H+ (R00209, EC 1.2.1.104). Catalysed by pyruvate dehydrogenase E1 component subunit alpha: CTRC122_01280; pyruvate dehydrogenase E1 component subunit beta: CTRC122_01285; dihydrolipoyl dehydrogenase: CTRC122_02965; pyruvate dehydrogenase E2 component (dihydrolipoyllysine-residue acetyltransferase): CTRC122_01290.
4) Enzyme N6-(dihydrolipoyl)lysine <=> Enzyme N6-(lipoyl)lysine. Enzyme N6-(dihydrolipoyl)lysine + NAD+ <=> Enzyme N6-(lipoyl)lysine + NADH + H+ (R07618, EC 1.8.1.4). Catalysed by dihydrolipoyl dehydrogenase: CTRC122_02965.

Reaction sequence 2 (genes listed for only part of it):
1) 2-Oxoglutarate + Enzyme N6-(lipoyl)lysine => [Dihydrolipoyllysine-residue succinyltransferase] S-succinyldihydrolipoyllysine. 2-Oxoglutarate + Thiamin diphosphate <=> 3-Carboxy-1-hydroxypropyl-ThPP + CO2 (R00621, EC 1.2.4.2). Catalysed by 2-oxoglutarate dehydrogenase E1 component: sucA (CTRC122_00285). Then: 3-Carboxy-1-hydroxypropyl-ThPP + Enzyme N6-(lipoyl)lysine <=> [Dihydrolipoyllysine-residue succinyltransferase] S-succinyldihydrolipoyllysine + Thiamin diphosphate (R03316, EC 1.2.4.2). Catalysed by 2-oxoglutarate dehydrogenase E1 component: sucA. Alternatively: 2-Oxoglutarate + Enzyme N6-(lipoyl)lysine <=> [Dihydrolipoyllysine-residue succinyltransferase] S-succinyldihydrolipoyllysine + CO2 (R01700, EC 1.2.4.2). Catalysed by 2-oxoglutarate dehydrogenase E1 component: sucA.
2) [Dihydrolipoyllysine-residue succinyltransferase] S-succinyldihydrolipoyllysine <=> Succinyl-CoA + Enzyme N6-(dihydrolipoyl)lysine. Succinyl-CoA + Enzyme N6-(dihydrolipoyl)lysine <=> CoA + [Dihydrolipoyllysine-residue succinyltransferase] S-succinyldihydrolipoyllysine (R02570, EC 2.3.1.61). Catalysed by 2-oxoglutarate dehydrogenase E2 component (dihydrolipoamide succinyltransferase): CTRC122_00290, CTRC122_02110.
3) Enzyme N6-(dihydrolipoyl)lysine <=> Enzyme N6-(lipoyl)lysine. Reaction R07618 (CTRC122_02965), as in step 4 of reaction sequence 1.
4) Succinyl-CoA <=> Succinate. ATP + Succinate + CoA <=> ADP + Orthophosphate + Succinyl-CoA (R00405, EC 6.2.1.5). Catalysed by succinyl-CoA synthetase alpha subunit: CTRC122_04515; succinyl-CoA synthetase beta subunit: sucC (CTRC122_04510).
5) Succinate <=> Fumarate. Quinone + Succinate <=> Hydroquinone + Fumarate (R02164, EC 1.3.5.1). Catalysed by succinate dehydrogenase flavoprotein subunit: sdhA (CTRC122_03150); succinate dehydrogenase iron-sulfur subunit: sdhB (CTRC122_03145).
6) Fumarate <=> (S)-Malate. Reaction R01082.
7) (S)-Malate <=> Oxaloacetate. (S)-Malate + NAD+ <=> Oxaloacetate + NADH + H+ (R00342, EC 1.1.1.37). Catalysed by malate dehydrogenase: CTRC122_01990.

Further reactions:
Oxaloacetate => Phosphoenolpyruvate. GTP + Oxaloacetate <=> GDP + Phosphoenolpyruvate + CO2 (R00431, EC 4.1.1.32). Catalysed by phosphoenolpyruvate carboxykinase (GTP): CTRC122_03805.
Oxaloacetate => Phosphoenolpyruvate. ITP + Oxaloacetate <=> IDP + Phosphoenolpyruvate + CO2 (R00726, EC 4.1.1.32). Catalysed by phosphoenolpyruvate carboxykinase (GTP): CTRC122_03805.

This pathway is Citrate cycle (TCA cycle) - Chlamydia trachomatis RC-J(s)/122.
KEGG pathway ctjs00020
Class: Metabolism > Carbohydrate metabolism

The citrate cycle (TCA cycle, Krebs cycle) is an important aerobic pathway for the final steps of the oxidation of carbohydrates and fatty acids. The cycle starts with acetyl-CoA, the activated form of acetate, derived from glycolysis and pyruvate oxidation for carbohydrates and from beta oxidation of fatty acids. The two-carbon acetyl group in acetyl-CoA is transferred to the four-carbon compound of oxaloacetate to form the six-carbon compound of citrate. In a series of reactions two carbons in citrate are oxidized to CO2 and the reaction pathway supplies NADH for use in the oxidative phosphorylation and other metabolic processes. The pathway also supplies important precursor metabolites including 2-oxoglutarate. At the end of the cycle the remaining four-carbon part is transformed back to oxaloacetate. According to the genome sequence data, many organisms seem to lack genes for the full cycle, but contain genes for specific segments.

Modules complete in this genome:
Pyruvate oxidation, pyruvate => acetyl-CoA (M00307)
